Model Exported from COBRA Toolbox (emilpaulitz/PCM): THF biosynthesis
Organism: an organism or community that the file does not name
10 reactions and 6 genes.

1. Folylpolyglutamate synthase, second glutamate, EC 6.3.2.17
   Adenosine 5-triphosphate + Glutamate + 2 H+, proton + 5,6,7,8-Tetrahydrofolate => Adenosine 5-diphosphate + Orthophosphate + THF-L-glutamate; Tetrahydropteroyldiglutamate;  (chloroplast)
   Genes: ATAre_2_5G14730

2. Folylpolyglutamate synthase, second glutamate (reversible), EC 6.3.2.17
   Adenosine 5-diphosphate + Orthophosphate + THF-L-glutamate; Tetrahydropteroyldiglutamate; => Adenosine 5-triphosphate + Glutamate + 2 H+, proton + 5,6,7,8-Tetrahydrofolate  (chloroplast)
   Genes: ATAre_2_5G14730

3. Folylpolyglutamate synthase, third glutamate, EC 6.3.2.17
   Adenosine 5-triphosphate + Glutamate + THF-L-glutamate; Tetrahydropteroyldiglutamate; => Adenosine 5-diphosphate + Orthophosphate + Tetrahydropteroyltri-L-glutamate  (chloroplast)
   Genes: ATAre_2_5G14730

4. Folylpolyglutamate synthase, third glutamate (reversible), EC 6.3.2.17
   Adenosine 5-diphosphate + Orthophosphate + Tetrahydropteroyltri-L-glutamate => Adenosine 5-triphosphate + Glutamate + THF-L-glutamate; Tetrahydropteroyldiglutamate;  (chloroplast)
   Genes: ATAre_2_5G14730

5. chorismate:L-glutamine aminotransferase; 2.6.1.85
   Glutamine + H+, proton + Chorismate => Glutamate + 4-Amino-4-deoxychorismate  (chloroplast)
   Genes: ATAre_2_2G28020

6. 4-amino-4-deoxychorismate pyruvate-lyase; 4.1.3.38
   4-Amino-4-deoxychorismate => Pyruvate + H+, proton + 4-Aminobenzoate; p-ABA  (chloroplast)
   Genes: ATAre_2_2G28700 and At3g55870 and ATAre_2_5G56100

7. p-ABA transporter, precursor for THF production
   4-Aminobenzoate; p-ABA [chloroplast] => 4-Aminobenzoate; p-ABA [cytosol] + THF biosynthesis ex-/import constraint [chloroplast]

8. Tr_THF
   5,6,7,8-Tetrahydrofolate [cytosol] + THF biosynthesis ex-/import constraint [chloroplast] => 5,6,7,8-Tetrahydrofolate [chloroplast]

9. Tr_THF (reversible)
   5,6,7,8-Tetrahydrofolate [chloroplast] => 5,6,7,8-Tetrahydrofolate [cytosol] + THF biosynthesis ex-/import constraint [chloroplast]

10. 4-amino-4-deoxychorismate pyruvate-lyase; 4.1.3.38
   4-Amino-4-deoxychorismate => Pyruvate + H+, proton + 4-Aminobenzoate; p-ABA  (chloroplast)
   Genes: ATAre_2_2G28700 and ATAre_2_5G14480 and ATAre_2_5G56100